AGORA 1.03 Nevskia ramosa DSM 11499: Glycerophospholipid metabolism (part 2 of 2)
Organism: Nevskia ramosa DSM 11499
221 reactions and 29 genes.

reaction | equation | compartment | EC | gene rule | PMID
LPLIPAL1E181: Lysophospholipase L1 (2-acylglycerophosphoethanolamine, n-C18:1) | 1-Acyl-sn-glycero-3-phosphoethanolamine (n-C18:1) + Water => sn-Glycero-3-phosphoethanolamine + proton + octadecenoate (n-C18:1) | cytosol | - | g.207204.CDS.202 or g.207204.CDS.196 | -
PLIPA1A181: Phospholipase A1 (phosphatidate, n-C18:1) | Water + 1,2-dioctadec-11-enoyl-sn-glycerol 3-phosphate => 2-octadec-11-enoyl-sn-glycerol 3-phosphate + octadecenoate (n-C18:1) | cytosol | - | g.207204.CDS.2255 | -
LPLIPAL2A181: Lysophospholipase L2 (2-acylglycerophosphotidate, n-C18:1) | 2-octadec-11-enoyl-sn-glycerol 3-phosphate + Water => Glycerol 3-phosphate + 2 proton + octadecenoate (n-C18:1) | cytosol | - | g.207204.CDS.196 or g.207204.CDS.202 | -
G3PATAI15: anteisopentadecanoyl-glycerol-3-phosphate O-acyltransferase | fa4coa,Anteiso-C15:0 CoA Anteisopentadecanoyl-CoA + Glycerol 3-phosphate + proton => 1-anteisopentadecanoyl-sn-glycerol 3-phosphate (12-methyl-tetradecanoyl, anteiso-C15) + Coenzyme A | cytosol | - | (g.207204.CDS.1847 or g.207204.CDS.384) or (g.207204.CDS.3765 and g.207204.CDS.2953) | -
ACOAAGPATAI15: anteisopentadecanoyl-1-acylglycerol-3-phosphate O-acyltransferase | 1-anteisopentadecanoyl-sn-glycerol 3-phosphate (12-methyl-tetradecanoyl, anteiso-C15) + fa4coa,Anteiso-C15:0 CoA Anteisopentadecanoyl-CoA => Coenzyme A + proton + 1,2-dianteisopentadecanoyl-sn-glycerol 3-phosphate (12-methyl-tetradecanoyl, anteiso-C15) | cytosol | - | g.207204.CDS.2653 or g.207204.CDS.3684 or g.207204.CDS.2194 or g.207204.CDS.374 | -
DASYNAI15: anteisopentadecanoyl-phosphatidate cytidylyltransferase | CTP + proton + 1,2-dianteisopentadecanoyl-sn-glycerol 3-phosphate (12-methyl-tetradecanoyl, anteiso-C15) => CDP-1,2-dianteisopentadecanoylglycerol (12-methyl-tetradecanoyl, anteiso-C15) + Diphosphate | cytosol | - | g.207204.CDS.553 | -
PGSAAI15: anteisopentadecanoyl-CDPdiacylglycerolsn-glycerol-3-phosphate 3-phosphatidyltransferase | CDP-1,2-dianteisopentadecanoylglycerol (12-methyl-tetradecanoyl, anteiso-C15) + Glycerol 3-phosphate => CMP + proton + Phosphatidylglycerophosphate (12-methyl-tetradecanoyl, anteiso-C15) | cytosol | - | g.207204.CDS.879 | -
PGPPAI15: anteisopentadecanoyl-Phosphatidylglycerophosphate phosphohydrolase | Water + Phosphatidylglycerophosphate (12-methyl-tetradecanoyl, anteiso-C15) => Phosphatidylglycerol (12-methyl-tetradecanoyl, anteiso-C15) + hydrogenphosphate | cytosol | - | g.207204.CDS.2368 | -
PSSAAI15: anteisopentadecanoyl-CDPdiacylglycerol-serine O-phosphatidyltransferase | CDP-1,2-dianteisopentadecanoylglycerol (12-methyl-tetradecanoyl, anteiso-C15) + L-serine => CMP + proton + Phosphatidylserine (12-methyl-tetradecanoyl, anteiso-C15) | cytosol | - | g.207204.CDS.686 | -
PSDAI15: anteisopentadecanoyl-phosphatidylserine decarboxylase | proton + Phosphatidylserine (12-methyl-tetradecanoyl, anteiso-C15) => carbon dioxide + Phosphatidylethanolamine (12-methyl-tetradecanoyl, anteiso-C15) | cytosol | - | g.207204.CDS.729 | -
G3PATAI17: anteisoheptadecanoyl-glycerol-3-phosphate O-acyltransferase | fa12coa,Anteiso-C17:0 CoA Anteisoheptadecanoyl-CoA + Glycerol 3-phosphate => 1-anteisoheptadecanoyl-sn-glycerol 3-phosphate (14-methyl-hexadecanoyl, anteiso-C17) + Coenzyme A | cytosol | - | (g.207204.CDS.1847 or g.207204.CDS.384) or (g.207204.CDS.3765 and g.207204.CDS.2953) | -
ACOAAGPATAI17: anteisoheptadecanoyl-1-acylglycerol-3-phosphate O-acyltransferase | 1-anteisoheptadecanoyl-sn-glycerol 3-phosphate (14-methyl-hexadecanoyl, anteiso-C17) + fa12coa,Anteiso-C17:0 CoA Anteisoheptadecanoyl-CoA => Coenzyme A + 1,2-dianteisoheptadecanoyl-sn-glycerol 3-phosphate (14-methyl-hexadecanoyl, anteiso-C17) | cytosol | - | g.207204.CDS.2653 or g.207204.CDS.3684 or g.207204.CDS.2194 or g.207204.CDS.374 | -
DASYNAI17: anteisoheptadecanoyl-phosphatidate cytidylyltransferase | CTP + proton + 1,2-dianteisoheptadecanoyl-sn-glycerol 3-phosphate (14-methyl-hexadecanoyl, anteiso-C17) => CDP-1,2-dianteisoheptadecanoylglycerol (14-methyl-hexadecanoyl, anteiso-C17) + Diphosphate | cytosol | - | g.207204.CDS.553 | -
PGSAAI17: anteisoheptadecanoyl-CDPdiacylglycerolsn-glycerol-3-phosphate 3-phosphatidyltransferase | CDP-1,2-dianteisoheptadecanoylglycerol (14-methyl-hexadecanoyl, anteiso-C17) + Glycerol 3-phosphate => CMP + proton + Phosphatidylglycerophosphate (14-methyl-hexadecanoyl, anteiso-C17) | cytosol | - | g.207204.CDS.879 | -
PGPPAI17: anteisoheptadecanoyl-Phosphatidylglycerophosphate phosphohydrolase | Water + Phosphatidylglycerophosphate (14-methyl-hexadecanoyl, anteiso-C17) => Phosphatidylglycerol (14-methyl-hexadecanoyl, anteiso-C17) + hydrogenphosphate | cytosol | - | g.207204.CDS.2368 | -
PSSAAI17: anteisoheptadecanoyl-CDPdiacylglycerol-serine O-phosphatidyltransferase | CDP-1,2-dianteisoheptadecanoylglycerol (14-methyl-hexadecanoyl, anteiso-C17) + L-serine => CMP + proton + Phosphatidylserine (14-methyl-hexadecanoyl, anteiso-C17) | cytosol | - | g.207204.CDS.686 | -
PSDAI17: anteisoheptadecanoyl-phosphatidylserine decarboxylase | proton + Phosphatidylserine (14-methyl-hexadecanoyl, anteiso-C17) => carbon dioxide + Phosphatidylethanolamine (14-methyl-hexadecanoyl, anteiso-C17) | cytosol | - | g.207204.CDS.729 | -
G3PATI14: isotetradecanoyl-glycerol-3-phosphate O-acyltransferase | Glycerol 3-phosphate + proton + fa1coa,Iso-C14:0 CoA Isotetradecanoyl-CoA => 1-isotetradecanoyl-sn-glycerol 3-phosphate (12-methyl-tridecanoyl, iso-C14) + Coenzyme A | cytosol | - | (g.207204.CDS.1847 or g.207204.CDS.384) or (g.207204.CDS.3765 and g.207204.CDS.2953) | -
ACOAAGPATI14: isotetradecanoyl-1-acylglycerol-3-phosphate O-acyltransferase | 1-isotetradecanoyl-sn-glycerol 3-phosphate (12-methyl-tridecanoyl, iso-C14) + fa1coa,Iso-C14:0 CoA Isotetradecanoyl-CoA => Coenzyme A + proton + 1,2-diisotetradecanoyl-sn-glycerol 3-phosphate (12-methyl-tridecanoyl, iso-C14) | cytosol | - | g.207204.CDS.2194 or g.207204.CDS.374 or g.207204.CDS.2653 or g.207204.CDS.3684 | -
DASYNI14: isotetradecanoyl-phosphatidate cytidylyltransferase | CTP + proton + 1,2-diisotetradecanoyl-sn-glycerol 3-phosphate (12-methyl-tridecanoyl, iso-C14) => CDP-1,2-diisotetradecanoylglycerol (12-methyl-tridecanoyl, iso-C14) + Diphosphate | cytosol | - | g.207204.CDS.553 | -
PGSAI14: isotetradecanoyl-CDPdiacylglycerolsn-glycerol-3-phosphate 3-phosphatidyltransferase | CDP-1,2-diisotetradecanoylglycerol (12-methyl-tridecanoyl, iso-C14) + Glycerol 3-phosphate => CMP + proton + Phosphatidylglycerophosphate (12-methyltridecanoyl, iso-C14) | cytosol | - | g.207204.CDS.879 | -
PGPPI14: isotetradecanoyl-Phosphatidylglycerophosphate phosphohydrolase | Water + Phosphatidylglycerophosphate (12-methyltridecanoyl, iso-C14) => Phosphatidylglycerol (12-methyltridecanoyl, iso-C14) + hydrogenphosphate | cytosol | - | g.207204.CDS.2368 | -
PSSAI14: isotetradecanoyl-CDPdiacylglycerol-serine O-phosphatidyltransferase | CDP-1,2-diisotetradecanoylglycerol (12-methyl-tridecanoyl, iso-C14) + L-serine => CMP + proton + Phosphatidylserine (12-methyl-tridecanoyl, iso-C14) | cytosol | - | g.207204.CDS.686 | -
PSDI14: isotetradecanoyl-phosphatidylserine decarboxylase | proton + Phosphatidylserine (12-methyl-tridecanoyl, iso-C14) => carbon dioxide + Phosphatidylethanolamine (12-methyl-tridecanoyl, iso-C14) | cytosol | - | g.207204.CDS.729 | -
G3PATI15: isopentadecanoyl-glycerol-3-phosphate O-acyltransferase | Glycerol 3-phosphate + proton + fa3coa,Iso-C15:0 CoA Isopentadecanoyl-CoA => 1-isopentadecanoyl-sn-glycerol 3-phosphate (13-methyl-tetradecanoyl, iso-C15) + Coenzyme A | cytosol | - | (g.207204.CDS.1847 or g.207204.CDS.384) or (g.207204.CDS.3765 and g.207204.CDS.2953) | -
ACOAAGPATI15: isopentadecanoyl-1-acylglycerol-3-phosphate O-acyltransferase | 1-isopentadecanoyl-sn-glycerol 3-phosphate (13-methyl-tetradecanoyl, iso-C15) + fa3coa,Iso-C15:0 CoA Isopentadecanoyl-CoA => Coenzyme A + proton + 1,2-diisopentadecanoyl-sn-glycerol 3-phosphate (13-methyl-tetradecanoyl, iso-C15) | cytosol | - | g.207204.CDS.2194 or g.207204.CDS.374 or g.207204.CDS.2653 or g.207204.CDS.3684 | -
DASYNI15: isopentadecanoyl-phosphatidate cytidylyltransferase | CTP + proton + 1,2-diisopentadecanoyl-sn-glycerol 3-phosphate (13-methyl-tetradecanoyl, iso-C15) => CDP-1,2-diisopentadecanoylglycerol (13-methyl-tetradecanoyl, iso-C15) + Diphosphate | cytosol | - | g.207204.CDS.553 | -
PGSAI15: isopentadecanoyl-CDPdiacylglycerolsn-glycerol-3-phosphate 3-phosphatidyltransferase | CDP-1,2-diisopentadecanoylglycerol (13-methyl-tetradecanoyl, iso-C15) + Glycerol 3-phosphate => CMP + proton + Phosphatidylglycerophosphate (13-methyltetradecanoyl, iso-C15) | cytosol | - | g.207204.CDS.879 | -
PGPPI15: isopentadecanoyl-Phosphatidylglycerophosphate phosphohydrolase | Water + Phosphatidylglycerophosphate (13-methyltetradecanoyl, iso-C15) => Phosphatidylglycerol (13-methyltetradecanoyl, iso-C15) + hydrogenphosphate | cytosol | - | g.207204.CDS.2368 | -
PSSAI15: isopentadecanoyl-CDPdiacylglycerol-serine O-phosphatidyltransferase | CDP-1,2-diisopentadecanoylglycerol (13-methyl-tetradecanoyl, iso-C15) + L-serine => CMP + proton + Phosphatidylserine (13-methyl-tetradecanoyl, iso-C15) | cytosol | - | g.207204.CDS.686 | -
PSDI15: isopentadecanoyl-phosphatidylserine decarboxylase | proton + Phosphatidylserine (13-methyl-tetradecanoyl, iso-C15) => carbon dioxide + Phosphatidylethanolamine (13-methyl-tetradecanoyl, iso-C15) | cytosol | - | g.207204.CDS.729 | -
G3PATI16: isohexadecanoyl-glycerol-3-phosphate O-acyltransferase | Glycerol 3-phosphate + proton + fa6coa,Iso-C16:0 CoA Isohexadecanoyl-CoA => 1-isohexadecanoyl-sn-glycerol 3-phosphate (14-methyl-pentadecanoyl, iso-C16) + Coenzyme A | cytosol | - | (g.207204.CDS.1847 or g.207204.CDS.384) or (g.207204.CDS.3765 and g.207204.CDS.2953) | -
ACOAAGPATI16: isohexadecanoyl-1-acylglycerol-3-phosphate O-acyltransferase | 1-isohexadecanoyl-sn-glycerol 3-phosphate (14-methyl-pentadecanoyl, iso-C16) + fa6coa,Iso-C16:0 CoA Isohexadecanoyl-CoA => Coenzyme A + proton + 1,2-diisohexadecanoyl-sn-glycerol 3-phosphate (14-methyl-pentadecanoyl, iso-C16) | cytosol | - | g.207204.CDS.374 or g.207204.CDS.2194 or g.207204.CDS.3684 or g.207204.CDS.2653 | -
DASYNI16: isohexadecanoyl-phosphatidate cytidylyltransferase | CTP + proton + 1,2-diisohexadecanoyl-sn-glycerol 3-phosphate (14-methyl-pentadecanoyl, iso-C16) => CDP-1,2-diisohexadecanoylglycerol (14-methyl-pentadecanoyl, iso-C16) + Diphosphate | cytosol | - | g.207204.CDS.553 | -
PGSAI16: isohexadecanoyl-CDPdiacylglycerolsn-glycerol-3-phosphate 3-phosphatidyltransferase | CDP-1,2-diisohexadecanoylglycerol (14-methyl-pentadecanoyl, iso-C16) + Glycerol 3-phosphate => CMP + proton + Phosphatidylglycerophosphate (14-methylpentadecanoyl, iso-C16) | cytosol | - | g.207204.CDS.879 | -
PGPPI16: isohexadecanoyl-Phosphatidylglycerophosphate phosphohydrolase | Water + Phosphatidylglycerophosphate (14-methylpentadecanoyl, iso-C16) => Phosphatidylglycerol (14-methylpentadecanoyl, iso-C16) + hydrogenphosphate | cytosol | - | g.207204.CDS.2368 | -
PSSAI16: isohexadecanoyl-CDPdiacylglycerol-serine O-phosphatidyltransferase | CDP-1,2-diisohexadecanoylglycerol (14-methyl-pentadecanoyl, iso-C16) + L-serine => CMP + proton + Phosphatidylserine (14-methyl-pentadecanoyl, iso-C16) | cytosol | - | g.207204.CDS.686 | -
PSDI16: isohexadecanoyl-phosphatidylserine decarboxylase | proton + Phosphatidylserine (14-methyl-pentadecanoyl, iso-C16) => carbon dioxide + Phosphatidylethanolamine (14-methyl-pentadecanoyl, iso-C16) | cytosol | - | g.207204.CDS.729 | -
G3PATI17: isoheptadecanoyl-glycerol-3-phosphate O-acyltransferase | Glycerol 3-phosphate + fa11coa, Iso-C17:0 CoA Isoheptadecanoyl-CoA => 1-isoheptadecanoyl-sn-glycerol 3-phosphate (15-methyl-hexadecanoyl, iso-C17) + Coenzyme A | cytosol | - | (g.207204.CDS.384 or g.207204.CDS.1847) or (g.207204.CDS.3765 and g.207204.CDS.2953) | -
ACOAAGPATI17: isoheptadecanoyl-1-acylglycerol-3-phosphate O-acyltransferase | 1-isoheptadecanoyl-sn-glycerol 3-phosphate (15-methyl-hexadecanoyl, iso-C17) + fa11coa, Iso-C17:0 CoA Isoheptadecanoyl-CoA => Coenzyme A + 1,2-diisoheptadecanoyl-sn-glycerol 3-phosphate (15-methyl-hexadecanoyl, iso-C17) | cytosol | - | g.207204.CDS.3684 or g.207204.CDS.2653 or g.207204.CDS.374 or g.207204.CDS.2194 | -
DASYNI17: isoheptadecanoyl-phosphatidate cytidylyltransferase | CTP + proton + 1,2-diisoheptadecanoyl-sn-glycerol 3-phosphate (15-methyl-hexadecanoyl, iso-C17) => CDP-1,2-diisoheptadecanoylglycerol (15-methyl-hexadecanoyl, iso-C17) + Diphosphate | cytosol | - | g.207204.CDS.553 | -
PGSAI17: isoheptadecanoyl-CDPdiacylglycerolsn-glycerol-3-phosphate 3-phosphatidyltransferase | CDP-1,2-diisoheptadecanoylglycerol (15-methyl-hexadecanoyl, iso-C17) + Glycerol 3-phosphate => CMP + proton + Phosphatidylglycerophosphate (15-methyl-hexadecanoyl, iso-C17) | cytosol | - | g.207204.CDS.879 | -
PGPPI17: isoheptadecanoyl-Phosphatidylglycerophosphate phosphohydrolase | Water + Phosphatidylglycerophosphate (15-methyl-hexadecanoyl, iso-C17) => Phosphatidylglycerol (15-methyl-hexadecanoyl, iso-C17) + hydrogenphosphate | cytosol | - | g.207204.CDS.2368 | -
PSSAI17: isoheptadecanoyl-CDPdiacylglycerol-serine O-phosphatidyltransferase | CDP-1,2-diisoheptadecanoylglycerol (15-methyl-hexadecanoyl, iso-C17) + L-serine => CMP + proton + Phosphatidylserine (15-methyl-hexadecanoyl, iso-C17) | cytosol | - | g.207204.CDS.686 | -
PSDI17: isoheptadecanoyl-phosphatidylserine decarboxylase | proton + Phosphatidylserine (15-methyl-hexadecanoyl, iso-C17) => carbon dioxide + Phosphatidylethanolamine (15-methyl-hexadecanoyl, iso-C17) | cytosol | - | g.207204.CDS.729 | -
G3PD1: Glycerol-3-Phosphate Dehydrogenase (NAD) | Glycerol 3-phosphate + Nicotinamide adenine dinucleotide <=> Dihydroxyacetone phosphate + proton + Nicotinamide adenine dinucleotide - reduced | cytosol | 1.1.1.8, 1.1.1.94 | (g.207204.CDS.684 or g.207204.CDS.1472) or (g.207204.CDS.684 or g.207204.CDS.1472) | -
ALKP: Alkaline Phosphatase | Dihydroxyacetone phosphate + Water => glycerone + hydrogenphosphate | cytosol | 3.1.3, 3.1.3.1, 3.1.3.2 | g.207204.CDS.3101 | -
G3PD2: glycerol-3-phosphate dehydrogenase (NADP) | Glycerol 3-phosphate + Nicotinamide adenine dinucleotide phosphate <=> Dihydroxyacetone phosphate + proton + Nicotinamide adenine dinucleotide phosphate - reduced | cytosol | 1.1.1.94 | (g.207204.CDS.684 or g.207204.CDS.1472) or (g.207204.CDS.1472 or g.207204.CDS.684) | -
G3PD8i: glycerol 3 phosphate dehydrogenase FAD irreversible | Flavin adenine dinucleotide oxidized + Glycerol 3-phosphate => Dihydroxyacetone phosphate + Flavin adenine dinucleotide reduced | cytosol | - | g.207204.CDS.765 | -
PLIPA2A181: Phospholipase A2 (phosphatidate, n-C18:1) | Water + 1,2-dioctadec-11-enoyl-sn-glycerol 3-phosphate => 1-octadec-11-enoyl-sn-glycerol 3-phosphate + proton + octadecenoate (n-C18:1) | cytosol | - | g.207204.CDS.2255 | -
LPLIPAL1A181: Lysophospholipase L1 (2-acylglycerophosphotidate, n-C18:1) | 1-octadec-11-enoyl-sn-glycerol 3-phosphate + Water => Glycerol 3-phosphate + proton + octadecenoate (n-C18:1) | cytosol | - | g.207204.CDS.196 or g.207204.CDS.202 | -
PLIPA2A180: Phospholipase A2 (phosphatidate, n-C18:0) | Water + 1,2-dioctadecanoyl-sn-glycerol 3-phosphate => 1-octadecanoyl-sn-glycerol 3-phosphate + proton + octadecanoate (n-C18:0) | cytosol | - | g.207204.CDS.2255 | -
AGPAT180: 1-octadecanoyl-sn-glycerol 3-phosphate O-acyltransferase (n-C18:0) | 1-octadecanoyl-sn-glycerol 3-phosphate + Octadecanoyl-ACP (n-C18:0ACP) => acyl carrier protein + 1,2-dioctadecanoyl-sn-glycerol 3-phosphate | cytosol | 2.3.1.51 | g.207204.CDS.374 or g.207204.CDS.2194 or g.207204.CDS.3684 or g.207204.CDS.2653 | -
LPLIPAL1A180: Lysophospholipase L1 (2-acylglycerophosphotidate, n-C18:0) | 1-octadecanoyl-sn-glycerol 3-phosphate + Water => Glycerol 3-phosphate + proton + octadecanoate (n-C18:0) | cytosol | - | g.207204.CDS.196 or g.207204.CDS.202 | -
PLIPA2A161: Phospholipase A2 (phosphatidate, n-C16:1) | Water + 1,2-dihexadec-9-enoyl-sn-glycerol 3-phosphate => 1-hexadec-9-enoyl-sn-glycerol 3-phosphate + proton + Hexadecenoate (n-C16:1) | cytosol | - | g.207204.CDS.2255 | -
LPLIPAL1A161: Lysophospholipase L1 (2-acylglycerophosphotidate, n-C16:1) | 1-hexadec-9-enoyl-sn-glycerol 3-phosphate + Water => Glycerol 3-phosphate + proton + Hexadecenoate (n-C16:1) | cytosol | - | g.207204.CDS.202 or g.207204.CDS.196 | -
PLIPA2A160: Phospholipase A2 (phosphatidate, n-C16:0) | Water + 1,2-dihexadecanoyl-sn-glycerol 3-phosphate => 1-hexadecanoyl-sn-glycerol 3-phosphate + proton + Hexadecanoate (n-C16:0) | cytosol | - | g.207204.CDS.2255 | -
AGPAT160: 1-hexadecanoyl-sn-glycerol 3-phosphate O-acyltransferase (n-C16:0) | 1-hexadecanoyl-sn-glycerol 3-phosphate + Palmitoyl-ACP (n-C16:0ACP) => acyl carrier protein + 1,2-dihexadecanoyl-sn-glycerol 3-phosphate | cytosol | 2.3.1.51 | g.207204.CDS.3684 or g.207204.CDS.2653 or g.207204.CDS.374 or g.207204.CDS.2194 | -
LPLIPAL1A160: Lysophospholipase L1 (2-acylglycerophosphotidate, n-C16:0) | 1-hexadecanoyl-sn-glycerol 3-phosphate + Water => Glycerol 3-phosphate + proton + Hexadecanoate (n-C16:0) | cytosol | - | g.207204.CDS.196 or g.207204.CDS.202 | -
PLIPA2E141: Phospholipase A2 (phosphatidylethanolamine, n-C14:1) | Water + phosphatidylethanolamine (ditetradec-7-enoyl, n-C14:1) => 1-Acyl-sn-glycero-3-phosphoethanolamine (n-C14:1) + proton + tetradecenoate (n-C14:1) | cytosol | - | g.207204.CDS.2255 | -
LPLIPAL1E141: Lysophospholipase L1 (2-acylglycerophosphoethanolamine, n-C14:1) | 1-Acyl-sn-glycero-3-phosphoethanolamine (n-C14:1) + Water => sn-Glycero-3-phosphoethanolamine + proton + tetradecenoate (n-C14:1) | cytosol | - | g.207204.CDS.202 or g.207204.CDS.196 | -
PLIPA1A141: Phospholipase A1 (phosphatidate, n-C14:1) | Water + 1,2-ditetradec-7-enoyl-sn-glycerol 3-phosphate => 2-tetradec-7-enoyl-sn-glycerol 3-phosphate + tetradecenoate (n-C14:1) | cytosol | - | g.207204.CDS.2255 | -
LPLIPAL2A141: Lysophospholipase L2 (2-acylglycerophosphotidate, n-C14:1) | 2-tetradec-7-enoyl-sn-glycerol 3-phosphate + Water => Glycerol 3-phosphate + 2 proton + tetradecenoate (n-C14:1) | cytosol | 3.1.1.5 | g.207204.CDS.202 or g.207204.CDS.196 | -
PLIPA2A141: Phospholipase A2 (phosphatidate, n-C14:1) | Water + 1,2-ditetradec-7-enoyl-sn-glycerol 3-phosphate => 1-tetradec-7-enoyl-sn-glycerol 3-phosphate + proton + tetradecenoate (n-C14:1) | cytosol | - | g.207204.CDS.2255 | -
LPLIPAL1A141: Lysophospholipase L1 (2-acylglycerophosphotidate, n-C14:1) | 1-tetradec-7-enoyl-sn-glycerol 3-phosphate + Water => Glycerol 3-phosphate + proton + tetradecenoate (n-C14:1) | cytosol | - | g.207204.CDS.196 or g.207204.CDS.202 | -
PLIPA2A140: Phospholipase A2 (phosphatidate, n-C14:0) | Water + 1,2-ditetradecanoyl-sn-glycerol 3-phosphate => 1-tetradecanoyl-sn-glycerol 3-phosphate + proton + tetradecanoate (n-C14:0) | cytosol | - | g.207204.CDS.2255 | -
LPLIPAL1A140: Lysophospholipase L1 (2-acylglycerophosphotidate, n-C14:0) | 1-tetradecanoyl-sn-glycerol 3-phosphate + Water => Glycerol 3-phosphate + proton + tetradecanoate (n-C14:0) | cytosol | - | g.207204.CDS.202 or g.207204.CDS.196 | -
PLIPA2G120: Phospholipase A2 (phosphatidylglycerol, n-C12:0) | Water + Phosphatidylglycerol (didodecanoyl, n-C12:0) => 1-Acyl-sn-glycero-3-phosphoglycerol (n-C12:0) + laurate + proton | cytosol | - | g.207204.CDS.2255 | -
LPLIPAL1G120: Lysophospholipase L1 (2-acylglycerophosphoglycerol, n-C12:0) | 1-Acyl-sn-glycero-3-phosphoglycerol (n-C12:0) + Water => laurate + Glycerophosphoglycerol + proton | cytosol | - | g.207204.CDS.202 or g.207204.CDS.196 | -
PSSA120: Phosphatidylserine syntase (n-C12:0) | CDP-1,2-didodecanoylglycerol + L-serine => CMP + proton + phosphatidylserine (didodecanoyl, n-C12:0) | cytosol | 2.7.8.8 | g.207204.CDS.686 | -
PSD120: Phosphatidylserine decarboxylase (n-C12:0) | proton + phosphatidylserine (didodecanoyl, n-C12:0) => carbon dioxide + phosphatidylethanolamine (didodecanoyl, n-C12:0) | cytosol | 4.1.1.65 | g.207204.CDS.729 | -
PLIPA1E120: Phospholipase A1 (phosphatidylethanolamine, n-C12:0) | Water + phosphatidylethanolamine (didodecanoyl, n-C12:0) => 2-Acyl-sn-glycero-3-phosphoethanolamine (n-C12:0) + laurate + proton | cytosol | - | g.207204.CDS.2255 | -
LPLIPAL2E120: Lysophospholipase L2 (2-acylglycerophosphoethanolamine, n-C12:0) | 2-Acyl-sn-glycero-3-phosphoethanolamine (n-C12:0) + Water => laurate + sn-Glycero-3-phosphoethanolamine + proton | cytosol | - | g.207204.CDS.196 or g.207204.CDS.202 | -
PLIPA2E120: Phospholipase A2 (phosphatidylethanolamine, n-C12:0) | Water + phosphatidylethanolamine (didodecanoyl, n-C12:0) => 1-Acyl-sn-glycero-3-phosphoethanolamine (n-C12:0) + laurate + proton | cytosol | - | g.207204.CDS.2255 | -
LPLIPAL1E120: Lysophospholipase L1 (2-acylglycerophosphoethanolamine, n-C12:0) | 1-Acyl-sn-glycero-3-phosphoethanolamine (n-C12:0) + Water => laurate + sn-Glycero-3-phosphoethanolamine + proton | cytosol | - | g.207204.CDS.202 or g.207204.CDS.196 | -
PLIPA1A120: Phospholipase A1 (phosphatidate, n-C12:0) | Water + 1,2-didodecanoyl-sn-glycerol 3-phosphate => 2-dodecanoyl-sn-glycerol 3-phosphate + laurate | cytosol | - | g.207204.CDS.2255 | -
LPLIPAL2A120: Lysophospholipase L2 (2-acylglycerophosphotidate, n-C12:0) | 2-dodecanoyl-sn-glycerol 3-phosphate + Water => laurate + Glycerol 3-phosphate + 2 proton | cytosol | 3.1.1.5 | g.207204.CDS.196 or g.207204.CDS.202 | -
PLIPA2A120: Phospholipase A2 (phosphatidate, n-C12:0) | Water + 1,2-didodecanoyl-sn-glycerol 3-phosphate => 1-acyl-sn-glycerol 3-phosphate(2-) + laurate + proton | cytosol | - | g.207204.CDS.2255 | -
LPLIPAL1A120: Lysophospholipase L1 (2-acylglycerophosphotidate, n-C12:0) | 1-acyl-sn-glycerol 3-phosphate(2-) + Water => laurate + Glycerol 3-phosphate + proton | cytosol | - | g.207204.CDS.196 or g.207204.CDS.202 | -
PLIPA1G140: Phospholipase A1 (phosphatidylglycerol, n-C14:0) | Water + Phosphatidylglycerol (ditetradecanoyl, n-C14:0) => 2-Acyl-sn-glycero-3-phosphoglycerol (n-C14:0) + proton + tetradecanoate (n-C14:0) | cytosol | - | g.207204.CDS.2255 | -
LPLIPAL2G140: Lysophospholipase L2 (2-acylglycerophosphoglycerol, n-C14:0) | 2-Acyl-sn-glycero-3-phosphoglycerol (n-C14:0) + Water => Glycerophosphoglycerol + proton + tetradecanoate (n-C14:0) | cytosol | - | g.207204.CDS.202 or g.207204.CDS.196 | -
PLIPA2G140: Phospholipase A2 (phosphatidylglycerol, n-C14:0) | Water + Phosphatidylglycerol (ditetradecanoyl, n-C14:0) => 1-Acyl-sn-glycero-3-phosphoglycerol (n-C14:0) + proton + tetradecanoate (n-C14:0) | cytosol | - | g.207204.CDS.2255 | -
LPLIPAL1G140: Lysophospholipase L1 (2-acylglycerophosphoglycerol, n-C14:0) | 1-Acyl-sn-glycero-3-phosphoglycerol (n-C14:0) + Water => Glycerophosphoglycerol + proton + tetradecanoate (n-C14:0) | cytosol | - | g.207204.CDS.202 or g.207204.CDS.196 | -
PSSA140: Phosphatidylserine syntase (n-C14:0) | CDP-1,2-ditetradecanoylglycerol + L-serine => CMP + proton + phosphatidylserine (ditetradecanoyl, n-C14:0) | cytosol | - | g.207204.CDS.686 | -
PSD140: Phosphatidylserine decarboxylase (n-C14:0) | proton + phosphatidylserine (ditetradecanoyl, n-C14:0) => carbon dioxide + phosphatidylethanolamine (ditetradecanoyl, n-C14:0) | cytosol | - | g.207204.CDS.729 | -
PLIPA1E140: Phospholipase A1 (phosphatidylethanolamine, n-C14:0) | Water + phosphatidylethanolamine (ditetradecanoyl, n-C14:0) => 2-Acyl-sn-glycero-3-phosphoethanolamine (n-C14:0) + proton + tetradecanoate (n-C14:0) | cytosol | - | g.207204.CDS.2255 | -
LPLIPAL2E140: Lysophospholipase L2 (2-acylglycerophosphoethanolamine, n-C14:0) | 2-Acyl-sn-glycero-3-phosphoethanolamine (n-C14:0) + Water => sn-Glycero-3-phosphoethanolamine + proton + tetradecanoate (n-C14:0) | cytosol | - | g.207204.CDS.202 or g.207204.CDS.196 | -
PLIPA2E140: Phospholipase A2 (phosphatidylethanolamine, n-C14:0) | Water + phosphatidylethanolamine (ditetradecanoyl, n-C14:0) => 1-Acyl-sn-glycero-3-phosphoethanolamine (n-C14:0) + proton + tetradecanoate (n-C14:0) | cytosol | - | g.207204.CDS.2255 | -
LPLIPAL1E140: Lysophospholipase L1 (2-acylglycerophosphoethanolamine, n-C14:0) | 1-Acyl-sn-glycero-3-phosphoethanolamine (n-C14:0) + Water => sn-Glycero-3-phosphoethanolamine + proton + tetradecanoate (n-C14:0) | cytosol | - | g.207204.CDS.202 or g.207204.CDS.196 | -
DAGK120: diacylglycerol kinase (n-C12:0) | 1,2-Diacyl-sn-glycerol (didodecanoyl, n-C12:0) + ATP => ADP + proton + 1,2-didodecanoyl-sn-glycerol 3-phosphate | cytosol | - | g.207204.CDS.1390 | -
DAGK140: diacylglycerol kinase (n-C14:0) | 1,2-Diacyl-sn-glycerol (ditetradecanoyl, n-C14:0) + ATP => ADP + proton + 1,2-ditetradecanoyl-sn-glycerol 3-phosphate | cytosol | - | g.207204.CDS.1390 | -
DAGK141: diacylglycerol kinase (n-C14:1) | 1,2-Diacyl-sn-glycerol (ditetradec-7-enoyl, n-C14:1) + ATP => ADP + proton + 1,2-ditetradec-7-enoyl-sn-glycerol 3-phosphate | cytosol | - | g.207204.CDS.1390 | -
DAGK160: diacylglycerol kinase (n-C16:0) | 1,2-Diacyl-sn-glycerol (dihexadecanoyl, n-C16:0) + ATP => ADP + proton + 1,2-dihexadecanoyl-sn-glycerol 3-phosphate | cytosol | 2.7.1.107 | g.207204.CDS.1390 | -
DAGK161: diacylglycerol kinase (n-C16:1) | 1,2-Diacyl-sn-glycerol (dihexadec-9-enoyl, n-C16:1) + ATP => ADP + proton + 1,2-dihexadec-9-enoyl-sn-glycerol 3-phosphate | cytosol | - | g.207204.CDS.1390 | -
DAGK180: diacylglycerol kinase (n-C18:0) | 1,2-Diacyl-sn-glycerol (dioctadecanoyl, n-C18:0) + ATP => ADP + proton + 1,2-dioctadecanoyl-sn-glycerol 3-phosphate | cytosol | - | g.207204.CDS.1390 | -
DAGK181: diacylglycerol kinase (n-C18:1) | 1,2-Diacyl-sn-glycerol (dioctadec-11-enoyl, n-C18:1) + ATP => ADP + proton + 1,2-dioctadec-11-enoyl-sn-glycerol 3-phosphate | cytosol | - | g.207204.CDS.1390 | -
GPDDA1: Glycerophosphodiester Phosphodiesterase (Glycerophosphocholine) | sn-Glycero-3-phosphocholine + Water => Choline + Glycerol 3-phosphate + proton | cytosol | 3.1.4.2, 3.1.4.46 | g.207204.CDS.1878 or g.207204.CDS.3384 or g.207204.CDS.3339 | -
IAHDGK: anteisoheptadecanoyl-Diacylglycerol kinase | 1,2-Dianteisoheptadecanoyl-sn-glycerol + ATP => ADP + proton + 1,2-dianteisoheptadecanoyl-sn-glycerol 3-phosphate (14-methyl-hexadecanoyl, anteiso-C17) | cytosol | - | g.207204.CDS.1390 | -
IAPDGK: anteisopentadecanoyl-Diacylglycerol kinase | 1,2-Dianteisopentadecanoyl-sn-glycerol + ATP => ADP + proton + 1,2-dianteisopentadecanoyl-sn-glycerol 3-phosphate (12-methyl-tetradecanoyl, anteiso-C15) | cytosol | - | g.207204.CDS.1390 | -
IHDGK: isoheptadecanoyl-Diacylglycerol kinase | 1,2-Diisoheptadecanoyl-sn-glycerol + ATP => ADP + proton + 1,2-diisoheptadecanoyl-sn-glycerol 3-phosphate (15-methyl-hexadecanoyl, iso-C17) | cytosol | - | g.207204.CDS.1390 | -
IHXDGK: isohexadecanoyl-Diacylglycerol kinase | 1,2-Diisohexadecanoyl-sn-glycerol + ATP => ADP + proton + 1,2-diisohexadecanoyl-sn-glycerol 3-phosphate (14-methyl-pentadecanoyl, iso-C16) | cytosol | - | g.207204.CDS.1390 | -
IPDGK: isopentadecanoyl-Diacylglycerol kinase | 1,2-Diisopentadecanoyl-sn-glycerol + ATP => ADP + proton + 1,2-diisopentadecanoyl-sn-glycerol 3-phosphate (13-methyl-tetradecanoyl, iso-C15) | cytosol | - | g.207204.CDS.1390 | -
ITDGK: isotetradecanoyl-Diacylglycerol kinase | 1,2-Diisotetradecanoyl-sn-glycerol + ATP => ADP + proton + 1,2-diisotetradecanoyl-sn-glycerol 3-phosphate (12-methyl-tridecanoyl, iso-C14) | cytosol | - | g.207204.CDS.1390 | -
LPLIPAL2E180: Lysophospholipase L2 (2-acylglycerophosphoethanolamine, n-C18:0) | 2-Acyl-sn-glycero-3-phosphoethanolamine (n-C18:0) + Water => sn-Glycero-3-phosphoethanolamine + proton + octadecanoate (n-C18:0) | cytosol | 3.1.1.5 | g.207204.CDS.196 or g.207204.CDS.202 | -
PETHCT: Phosphoethanolamine Cytidyltransferase | CTP + O-phosphonatoethanaminium(1-) + proton => CDP-ethanolamine(1-) + Diphosphate | cytosol | 2.7.7.14 | g.207204.CDS.1435 | -